1527607.0 (lanl/friendlyNets): Lipopolysaccharide biosynthesis
Organism: Oryzisolibacter propanilivorax
18 reactions and 14 genes.
The model file names no subsystems; reactions are grouped by the subsystem or pathway that their identifiers have in BiGG, VMH, KEGG or MetaCyc, so a group may be only a fragment of its pathway.

reaction | equation | compartment | EC | gene rule | PMID
rxn02331_c0: phosphoenolpyruvate:D-arabinose-5-phosphate C-(1-carboxyvinyl)transferase (phosphate-hydrolysing, 2-carboxy-2-oxoethyl-forming) | H2O + Phosphoenolpyruvate + D-Arabinose5-phosphate -> 3-Deoxy-D-manno-octulosonate8-phosphate + Phosphate | cytosol | 2.5.1.55, 4.1.2.16 | SDM19297.1 | -
rxn02404_c0: 3-Deoxy-D-manno-octulosonate-8-phosphate 8-phosphohydrolase | H2O + 3-Deoxy-D-manno-octulosonate8-phosphate -> KDO + Phosphate | cytosol | 3.1.3.45 | SDM12414.1 | -
rxn02405_c0: CTP:3-deoxy-D-manno-octulosonate cytidylyltransferase | CTP + KDO -> CMP-KDO + PPi + H+ | cytosol | 2.7.7.38 | SDM40016.1 | -
rxn03439_c0: CMP-3-deoxy-D-manno-oct-2-ulosonate:(KDO)-lipid IVA 3-deoxy-D-manno-oct-2-ulosonate transferase | KDO-lipid IV(A) + CMP-KDO <-> CMP + H+ + kdo2-lipid iva | cytosol | 2.4.99.13 | SDL99010.1 | -
rxn06865_c0: Endotoxin Synthesis (lauroyl transferase) | kdo2-lipid iva + Dodecanoyl-ACP -> Lauroyl-KDO2-lipid IV(A) + ACP | cytosol | 2.3.1.-, 2.3.1.241 | SDM70330.1 or SDM70311.1 | -
rxn06848_c0: Endotoxin Synthesis (myristoyl transferase) | Lauroyl-KDO2-lipid IV(A) + Myristoyl-ACP -> kdo2-lipid a + ACP | cytosol | 2.3.1.- | - | -
rxn03182_c0: CMP-3-deoxy-D-manno-oct-2-ulosonate:lipid IVA 3-deoxy-D-manno-oct-2-ulosonate transferase | CMP-KDO + Lipid IV(A) <-> CMP + H+ + KDO-lipid IV(A) | cytosol | 2.4.99.12 | SDL99010.1 | -
rxn06729_c0: (R)-3-Hydroxytetradecanoly-[acyl-carrier-protein]:UDP-N-acetyl-glucosamine 3-O-(3-hydroxytetradecanoyl)transferase | UDP-N-acetylglucosamine + H+ + HMA -> UDP-3-O-(beta-hydroxymyristoyl)-N-acetylglucosamine + ACP | cytosol | 2.3.1.129 | SDM37398.1 or SDM09524.1 or SDM18501.1 | -
rxn03146_c0: UDP-3-O-[(3R)-3-hydroxymyristoyl]-N-acetylglucosamine amidohydrolase | UDP-3-O-(beta-hydroxymyristoyl)-N-acetylglucosamine + H2O <-> Acetate + UDP-3-O-(beta-hydroxymyristoyl)-D-glucosamine | cytosol | 3.5.1.108 | SDM25177.1 | -
rxn06723_c0: (3R)-3-hydroxymyristoyl-[acyl-carrier protein]:UDP-3-O-[(3R)-3-hydroxymyristoyl]-alpha-D-glucosamine N-acetyltransferase | UDP-3-O-(beta-hydroxymyristoyl)-D-glucosamine + HMA -> UDP-2,3-bis(3-hydroxytetradecanoyl)glucosamine + ACP | cytosol | 2.3.1.191 | SDM37439.1 | -
rxn03159_c0: UDP-2,3-bis(3-hydroxytetradecanoyl)glucosamine:2,3-bis-(3-hydroxytetradecanoyl)-alpha-D-glucosaminyl-1-phosphate 2,3-bis(3-hydroxytetradecanoyl)-glucosaminyltransferase | UDP-2,3-bis(3-hydroxytetradecanoyl)glucosamine + Lipid X <-> UDP + Lipid A disaccharide | cytosol | 2.4.1.182 | SDM37379.1 | -
rxn03181_c0: ATP:2,3,2',3'-tetrakis(3-hydroxytetradecanoyl)-D-glucosaminyl-beta-D-1,6-glucosaminyl-alpha-phosphate 4-O'-phosphotransferase | Lipid A disaccharide + ATP -> Lipid IV(A) + ADP + H+ | cytosol | 2.7.1.130 | SDM39972.1 | -
rxn03130_c0: UDP-2,3-bis[(3R)-3-hydroxymyristoyl]-alpha-D-glucosamine 2,3-bis[(3R)-3-hydroxymyristoyl]-beta-D-glucosaminyl 1-phosphate phosphohydrolase | H2O + UDP-2,3-bis(3-hydroxytetradecanoyl)glucosamine -> 2 H+ + UMP + Lipid X | cytosol | 3.6.1.54 | SDM40528.1 | -
rxn03917_c0: D-glycero-beta-D-manno-heptose-7-phosphate aldose-ketose-isomerase | Sedoheptulose7-phosphate -> D-Glycero-D-manno-heptose7-phosphate | cytosol | 5.3.1.28 | - | -
rxn03918_c0: ATP:D-glycero-beta-D-manno-heptose 7-phosphate 1-phosphotransferase | D-Glycero-D-manno-heptose7-phosphate + ATP -> D-Glycero-D-manno-heptose1-7-bisphosphate + ADP + H+ | cytosol | 2.7.1.167 | - | -
rxn03919_c0: D-glycero-beta-D-manno-heptose 1,7-bisphosphate 7-phosphohydrolase | H2O + D-Glycero-D-manno-heptose1-7-bisphosphate -> D-Glycero-D-manno-heptose1-phosphate + Phosphate | cytosol | 3.1.3.82 | - | -
rxn03916_c0: ATP:D-glycero-beta-D-manno-heptose 1-phosphate adenylyltransferase | ATP + D-Glycero-D-manno-heptose1-phosphate -> ADP-D-glycero-D-manno-heptose + PPi | cytosol | 2.7.7.70 | - | -
rxn03511_c0: ADP-D-glycero-D-manno-heptose 6-epimerase | ADP-D-glycero-D-manno-heptose -> ADP-L-glycero-D-manno-heptose | cytosol | 5.1.3.20 | - | -

Genes: SDM39972.1, SDM19297.1, SDM12414.1, SDM37379.1, SDM37439.1, SDM25177.1, SDM40016.1, SDM70330.1, SDM70311.1, SDL99010.1, SDM37398.1, SDM09524.1, SDM18501.1, SDM40528.1